AGORA2 Streptococcus pneumoniae GA06083: Glutathione metabolism
Organism: Streptococcus pneumoniae GA06083
5 reactions and 3 genes.

- L-cysteinylglycine + H2O => L-cysteine + Glycine in the cytosol. Alanyl Aminopeptidase (Cys-Gly) (EC 3.4.11.1, 3.4.11.2, 3.4.11.23, 3.4.13.-, 3.4.13.18), encoded by CN69_RS08105 or CN69_RS04175. Rhea 28786; KEGG R00899; MetaNetX MNXR95828.
- ATP + L-cysteine + L-glutamate => ADP + gamma-L-Glutamyl-L-cysteine + H+ + phosphate in the cytosol. Gamma-Glutamylcysteine Synthetase (EC 6.3.2.2), no gene assigned. Rhea 13288; KEGG R00894; MetaNetX MNXR100074.
- ATP + gamma-L-Glutamyl-L-cysteine + Glycine => ADP + Reduced glutathione + H+ + phosphate in the cytosol. Glutathione Synthetase (EC 6.3.2.3), no gene assigned. Rhea 13560; KEGG R00497; MetaNetX MNXR100450.
- 2 Reduced glutathione + NADP+ <=> Oxidized glutathione + H+ + NADPH in the cytosol. glutathione disulfide reductase (EC 1.8.1.7), encoded by CN69_RS06700. MetaNetX MNXR2826.
- L-cysteinylglycine + L-glutamate => Reduced glutathione + H2O in the cytosol. Gamma-glutamyltransferase (EC 2.3.2.2), no gene assigned. MetaNetX MNXR31648.

Genes: CN69_RS08105, CN69_RS04175, CN69_RS06700